One subsystem of Model Exported from COBRA Toolbox (hongzhonglu/yeast_GEM_multi_omics_analysis), a genome-scale metabolic model of Saccharomyces cerevisiae S288C: 23 reactions and 18 genes.

1. acyl-CoA:sterol acyltransferase (oleoyl-CoA:ergosterol), ER membrane
   oleoyl-CoA + ergosterol => CoA + ergosteryl oleate  (cytoplasm)
   Genes: ARE1 or ARE2
   Note: rxnDirection curated (PR #227)

2. C-s24 sterol reductase
   ergosta-5,7,22,24(28)-tetraen-3beta-ol + H+ + NADPH => ergosterol + NADP(+)  (cytoplasm)
   Genes: ERG4

3. lanosterol synthase
   (S)-2,3-epoxysqualene => lanosterol  (cytoplasm)
   Genes: ERG7

4. cytochrome P450 lanosterol 14-alpha-demethylase (NADP)
   2 H+ + lanosterol + 3 NADPH + 3 oxygen => 4,4-dimethyl-5alpha-cholesta-8,14,24-trien-3beta-ol + formate + 4 H2O + 3 NADP(+)  (cytoplasm)
   Genes: ERG11 and NCP1

5. C-14 sterol reductase
   4,4-dimethyl-5alpha-cholesta-8,14,24-trien-3beta-ol + H+ + NADPH => 14-demethyllanosterol + NADP(+)  (cytoplasm)
   Genes: ERG24

6. C-4 sterol methyl oxidase (4,4-dimethylzymosterol)
   14-demethyllanosterol + 5 H+ + 3 oxygen + 6 Ferrocytochrome b5 => 4beta-methylzymosterol-4alpha-carboxylic acid + 4 H2O + 6 Ferricytochrome b5  (cytoplasm)
   Genes: ERG25
   Note: model.S(601,217) curated (PR #222)

7. C-3 sterol dehydrogenase (4-methylzymosterol)
   4beta-methylzymosterol-4alpha-carboxylic acid + NAD => 3-dehydro-4-methylzymosterol + CO2 + NADH  (cytoplasm)
   Genes: ERG26
   Note: model.S(601,211) curated (PR #222)

8. C-3 sterol keto reductase (4-methylzymosterol)
   3-dehydro-4-methylzymosterol + H+ + NADPH => 4alpha-methylzymosterol + NADP(+)  (cytoplasm)
   Genes: ERG27

9. C-4 methyl sterol oxidase
   4alpha-methylzymosterol + H+ + NADPH + oxygen => H2O + NADP(+) + zymosterol intermediate 1a  (cytoplasm)
   Genes: ERG25

10. C-3 sterol dehydrogenase
   NADP(+) + zymosterol intermediate 1c => CO2 + NADPH + zymosterol intermediate 2  (cytoplasm)
   Genes: ERG26
   Note: model.S(601,210) curated (PR #222)

11. C-3 sterol keto reductase (zymosterol)
   H+ + NADPH + zymosterol intermediate 2 => NADP(+) + zymosterol  (cytoplasm)
   Genes: ERG27

12. S-adenosyl-methionine delta-24-sterol-c-methyltransferase
   S-adenosyl-L-methionine + zymosterol => fecosterol + H+ + S-adenosyl-L-homocysteine  (cytoplasm)
   Genes: ERG6

13. C-8 sterol isomerase
   fecosterol => episterol  (cytoplasm)
   Genes: ERG2

14. C-5 sterol desaturase
   episterol + H+ + NADPH + oxygen => ergosta-5,7,24(28)-trien-3beta-ol + 2 H2O + NADP(+)  (cytoplasm)
   Genes: ERG3

15. cholestenol delta-isomerase, lumped reaction
   oxygen + S-adenosyl-L-methionine + zymosterol => ergosta-5,7,22,24(28)-tetraen-3beta-ol + H+ + 2 H2O + S-adenosyl-L-homocysteine  (cytoplasm)

16. C-4 methyl sterol oxidase
   H+ + NADPH + oxygen + zymosterol intermediate 1a => 2 H2O + NADP(+) + zymosterol intermediate 1b  (cytoplasm)
   Genes: ERG25

17. C-4 methyl sterol oxidase
   NADPH + oxygen + zymosterol intermediate 1b => H2O + NADP(+) + zymosterol intermediate 1c  (cytoplasm)
   Genes: ERG25
   Note: model.S(601,216) curated (PR #222)

18. squalene epoxidase (NAD)
   H+ + NADH + oxygen + squalene => (S)-2,3-epoxysqualene + H2O + NAD  (cytoplasm)
   Genes: ERG1

19. squalene epoxidase (NADP)
   H+ + NADPH + oxygen + squalene => (S)-2,3-epoxysqualene + H2O + NADP(+)  (cytoplasm)
   Genes: ERG1

20. squalene synthase
   2 farnesyl diphosphate + H+ + NADPH => 2 diphosphate + NADP(+) + squalene  (cytoplasm)
   Genes: ERG9

21. UDP-glucose:ergosterol glucosyltransferase
   ergosterol + UDP-D-glucose => ergosterol 3-beta-D-glucoside + H+ + UDP  (cytoplasm)
   Genes: ATG26

22. ergosteryl ester hydrolase (16:1), lipid particle
   ergosteryl palmitoleate + H2O => ergosterol + H+ + palmitoleate  (cytoplasm)
   Genes: TGL1 or YEH1

23. ergosteryl ester hydrolase (18:1), lipid particle
   H2O + ergosteryl oleate => ergosterol + H+ + oleate  (cytoplasm)
   Genes: TGL1 or YEH1

Genes: ARE1, ARE2, ERG24, ERG26, ERG27, ERG25, ERG3, ERG2, ERG4, ERG11, NCP1, ERG7, ERG6, ERG1, ERG9, ATG26, TGL1, YEH1

Subsystem: Steroid biosynthesis